1307442.5 (emmamglass/Bacterial_Pathogens_GENRE_Database): Lysine degradation
Organism: Fusobacterium hwasookii ChDC F174
10 reactions and 8 genes.
The model file names no subsystems; reactions are grouped by the subsystem or pathway that their identifiers have in BiGG, VMH, KEGG or MetaCyc, so a group may be only a fragment of its pathway.
Identifiers like fhw:RN87_00380 are KEGG genes, often of other species, which seem to stand in for this genome's matching genes.

reaction | equation | compartment | EC | gene rule | PMID
rxn02045_c: D-2,6-Diaminohexanoic acid 5,6-aminomutase | D-Lysine <=> 2,5-Diaminohexanoate | cytosol | 5.4.3.4 | fhw:RN87_00380 or fhw:RN87_00375 | -
rxn03204_c: 2,5-Diaminohexanoate:NAD+ oxidoreductase (deaminating) | H2O + NAD + 2,5-Diaminohexanoate <=> 2-Amino-5-oxohexanoate + NADH + NH3 + H+ | cytosol | 1.4.1.12 | fhw:RN87_08680 | -
rxn03205_c: 2,5-Diaminohexanoate:NADP+ oxidoreductase (deaminating) | H2O + NADP + 2,5-Diaminohexanoate <=> NADPH + NH3 + H+ + 2-Amino-5-oxohexanoate | cytosol | 1.4.1.12 | fhw:RN87_08680 | -
rxn00321_c: L-Lysine 2,3-aminomutase | L-Lysine <=> L-beta-Lysine | cytosol | 5.4.3.2 | fhw:RN87_00395 | -
rxn02344_c: (3S)-3,6-Diaminohexanoate 5,6-aminomutase | L-beta-Lysine <=> (3S,5S)-3,5-Diaminocaproate | cytosol | 5.4.3.3 | fhw:RN87_00380 or fhw:RN87_00375 | -
rxn02403_c: L-erythro-3,5-diaminohexanoate:NAD+ oxidoreductase (deaminating) | H2O + NAD + (3S,5S)-3,5-Diaminocaproate <=> (S)-5-Amino-3-oxohexanoate + NADH + NH3 + H+ | cytosol | 1.4.1.11 | fhw:RN87_00400 | -
rxn40325_c | Acetyl-CoA + (S)-5-Amino-3-oxohexanoate <=> Acetoacetate + L-3-Aminobutyryl-CoA | cytosol | - | - | -
rxn00994_c: Butanoyl-CoA:acetoacetate CoA-transferase | Acetoacetate + Butyryl-CoA <=> Acetoacetyl-CoA + Butyrate | cytosol | 2.8.3.9 | fhw:RN87_00345 or fhw:RN87_00350 | -
rxn02170_c: L-3-Aminobutyryl-CoA ammonia-lyase | L-3-Aminobutyryl-CoA => NH3 + Crotonyl-CoA | cytosol | 4.3.1.14 | fhw:RN87_00410 | -
rxn11968_c: D-Lysine:2-oxocarboxylate aminotransferase | 2-Oxo acid + D-Lysine <=> 2-Oxo-6-aminocaproate + D-Amino acid | cytosol | 2.6.1.21 | - | -